# Cardiolipin Biosynthesis CL(10:0/18:0/a-21:0/a-25:0) (SMP0178682)

Organism: Homo sapiens
Category: Metabolic

## Summary
Cardiolipin (CL) is an important component of the inner mitochondrial membrane where it constitutes about 20% of the total lipid composition. It is essential for the optimal function of numerous enzymes that are involved in mitochondrial energy metabolism (Wikipedia). Cardiolipin biosynthesis occurs mainly in the mitochondria, but there also exists an alternative synthesis route for CDP-diacylglycerol that takes place in the endoplasmic reticulum. This second route may supplement this pathway. All membrane-localized enzymes are coloured dark green in the image. First, dihydroxyacetone phosphate (or glycerone phosphate) from glycolysis is used by the cytosolic enzyme glycerol-3-phosphate dehydrogenase [NAD(+)] to synthesize sn-glycerol 3-phosphate. Second, the mitochondrial outer membrane enzyme glycerol-3-phosphate acyltransferase esterifies an acyl-group to the sn-1 position of sn-glycerol 3-phosphate to form 1-acyl-sn-glycerol 3-phosphate (lysophosphatidic acid or LPA). Third, the enzyme 1-acyl-sn-glycerol-3-phosphate acyltransferase converts LPA into phosphatidic acid (PA or 1,2-diacyl-sn-glycerol 3-phosphate) by esterifying an acyl-group to the sn-2 position of the glycerol backbone. PA is then transferred to the inner mitochondrial membrane to continue cardiolipin synthesis. Fourth, magnesium-dependent phosphatidate cytidylyltransferase catalyzes the conversion of PA into CDP-diacylglycerol. Fifth, CDP-diacylglycerol--glycerol-3-phosphate 3-phosphatidyltransferase synthesizes phosphatidylglycerophosphate (PGP). Sixth, phosphatidylglycerophosphatase and protein-tyrosine phosphatase dephosphorylates PGP to form phosphatidylglycerol (PG). Last, cardiolipin synthase catalyzes the synthesis of cardiolipin by transferring a phosphatidyl group from a second CDP-diacylglycerol to PG. It requires a divalent metal cation cofactor.

## Proteins
Glycerol-3-phosphate dehydrogenase [NAD(+)], cytoplasmic (GPD1, P21695); 1-Acyl-sn-glycerol-3-phosphate acyltransferase epsilon (AGPAT5, Q9NUQ2); Phosphatidate cytidylyltransferase 2 (CDS2, O95674); CDP-diacylglycerol--glycerol-3-phosphate 3-phosphatidyltransferase, mitochondrial (PGS1, Q32NB8); Phosphatidylglycerophosphatase and protein-tyrosine phosphatase 1 (PTPMT1, Q8WUK0); Cardiolipin synthase (CRLS1, Q9UJA2); Glycerol-3-phosphate acyltransferase

## Genes in the diagram
GPAM

## Metabolites
CDP-DG(10:0/18:0); CDP-DG(a-21:0/a-25:0); Coenzyme A; Cytidine monophosphate; Cytidine triphosphate; Decanoyl-CoA; Dihydroxyacetone phosphate; Glycerol 3-phosphate; Hydrogen Ion; LysoPA(10:0/0:0); NAD; NADH; PA(10:0/18:0); PG(16:0/16:0); PGP(10:0/18:0); Phosphate; Pyrophosphate; Stearoyl-CoA; Water

## Reactions among these elements
1. Dihydroxyacetone phosphate + NADH => Glycerol 3-phosphate + NAD; enzyme: Glycerol-3-phosphate dehydrogenase [NAD(+)], cytoplasmic (GPD1)
2. Decanoyl-CoA + Glycerol 3-phosphate => Coenzyme A + LysoPA(10:0/0:0); enzyme: Glycerol-3-phosphate acyltransferase (GPAM), glycerol-3-phosphate acyltransferase
3. LysoPA(10:0/0:0) + Stearoyl-CoA => Coenzyme A + PA(10:0/18:0); enzyme: 1-Acyl-sn-glycerol-3-phosphate acyltransferase epsilon

## References
PMID 16678169, PMID 21173190, PMID 22409430, PMID 18238778, PMID 16460752, PMID 24549054, PMID 7772607, PMID 14702039, PMID 17974005